Phosphatidylcholine Biosynthesis PC(20:4(5Z,8Z,11Z,14Z)/22:5(4Z,7Z,10Z,13Z,16Z)) (SMP0080794, PW081810)

Organism: Bos taurus
Category: Metabolic
Propagated by homology from PW015603

Summary
Phosphatidylcholines (PC) are a class of phospholipids that incorporate a phosphocholine headgroup into a diacylglycerol backbone. They are the most abundant phospholipid in eukaryotic cell membranes and has both structural and signalling roles. In eukaryotes, there exist two phosphatidylcholine biosynthesis pathways: the Kennedy pathway and the methylation pathway. The Kennedy pathway begins with the direct phosphorylation of free choline into phosphocholine followed by conversion into CDP-choline and subsequently phosphatidylcholine. It is the major synthesis route in animals. The methylation pathway involves the 3 successive methylations of phosphatidylethanolamine to form phosphatidylcholine. The first reaction of the Kennedy pathway involves the cytosol-localized enzyme choline/ethanolamine kinase catalyzing the conversion of choline into phosphocholine. Second, choline-phosphate cytidylyltransferase, localized to the endoplasmic reticulum membrane, catalyzes the conversion of phosphocholine to CDP-choline. Last, choline/ethanolaminephosphotransferase catalyzes phosphatidylcholine biosynthesis from CDP-choline. It requires either magnesium or manganese ions as cofactors. A parallel Kennedy pathway forms phosphatidylethanolamine from ethanolamine - the only difference being a different enzyme, ethanolamine-phosphate cytidylyltransferase, catalyzing the second step. Phosphatidylethanolamine is also synthesized from phosphatidylserine in the mitochondrial membrane by phosphatidylserine decarboxylase. Phosphatidylethanolamine funnels into the methylation pathway in which phosphatidylethanolamine N-methyltransferase (PEMT) then catalyzes three sequential N-methylation steps to convert phosphatidylethanolamine to phosphatidylcholine. PEMT uses S-adenosyl-L-methionine as a methyl donor.

Reactions and transport
1. PS(20:4(5Z,8Z,11Z,14Z)/22:5(4Z,7Z,10Z,13Z,16Z)) => PE(20:4(5Z,8Z,11Z,14Z)/22:5(4Z,7Z,10Z,13Z,16Z)) + Carbon dioxide; enzyme: Phosphatidylserine decarboxylase proenzyme, mitochondrial (PISD)
2. Transport: PE(20:4(5Z,8Z,11Z,14Z)/22:5(4Z,7Z,10Z,13Z,16Z)) [Mitochondrial Inner Membrane] => PE(20:4(5Z,8Z,11Z,14Z)/22:5(4Z,7Z,10Z,13Z,16Z)) [Mitochondrial membrane]
3. Transport: PE(20:4(5Z,8Z,11Z,14Z)/22:5(4Z,7Z,10Z,13Z,16Z)) [Endoplasmic Reticulum Membrane] => PE(20:4(5Z,8Z,11Z,14Z)/22:5(4Z,7Z,10Z,13Z,16Z)) [Mitochondrial membrane]
4. PE(20:4(5Z,8Z,11Z,14Z)/22:5(4Z,7Z,10Z,13Z,16Z)) + S-Adenosylmethionine => S-Adenosylhomocysteine + PE-NMe(20:4(5Z,8Z,11Z,14Z)/22:5(4Z,7Z,10Z,13Z,16Z)); enzyme: Phosphatidylethanolamine N-methyltransferase (PEMT)
5. PE-NMe(20:4(5Z,8Z,11Z,14Z)/22:5(4Z,7Z,10Z,13Z,16Z)) + S-Adenosylmethionine => S-Adenosylhomocysteine + PE-NMe2(20:4(5Z,8Z,11Z,14Z)/22:5(4Z,7Z,10Z,13Z,16Z)); enzyme: Phosphatidylethanolamine N-methyltransferase (PEMT); EC 2.1.1.71
6. PE-NMe2(20:4(5Z,8Z,11Z,14Z)/22:5(4Z,7Z,10Z,13Z,16Z)) + S-Adenosylmethionine => PC(20:4(5Z,8Z,11Z,14Z)/22:5(4Z,7Z,10Z,13Z,16Z)) + S-Adenosylhomocysteine; enzyme: Phosphatidylethanolamine N-methyltransferase (PEMT); EC 2.1.1.71
7. Transport: PC(20:4(5Z,8Z,11Z,14Z)/22:5(4Z,7Z,10Z,13Z,16Z)) [Endoplasmic Reticulum Membrane] => PC(20:4(5Z,8Z,11Z,14Z)/22:5(4Z,7Z,10Z,13Z,16Z)) [Mitochondrial membrane]
8. Ethanolamine + Adenosine triphosphate => Adenosine diphosphate + Hydrogen Ion + O-Phosphoethanolamine; enzyme: Choline kinase alpha (CHKA); EC 2.7.1.82
9. Cytidine triphosphate + O-Phosphoethanolamine => CDP-Ethanolamine + Pyrophosphate; enzyme: Ethanolamine-phosphate cytidylyltransferase (PCYT2); EC 2.7.7.14
10. CDP-Ethanolamine + DG(20:4(5Z,8Z,11Z,14Z)/22:5(4Z,7Z,10Z,13Z,16Z)/0:0) => Cytidine monophosphate + PE(20:4(5Z,8Z,11Z,14Z)/22:5(4Z,7Z,10Z,13Z,16Z)); enzyme: Ethanolaminephosphotransferase 1 (SELENOI)
11. Choline + Adenosine triphosphate => Adenosine diphosphate + Phosphorylcholine; enzyme: Choline kinase alpha (CHKA)
12. Cytidine triphosphate + Phosphorylcholine => CDP-Choline + Pyrophosphate; enzyme: Ethanolamine-phosphate cytidylyltransferase (PCYT2); EC 2.7.7.15
13. DG(20:4(5Z,8Z,11Z,14Z)/22:5(4Z,7Z,10Z,13Z,16Z)/0:0) + CDP-Choline => Cytidine monophosphate + PC(20:4(5Z,8Z,11Z,14Z)/22:5(4Z,7Z,10Z,13Z,16Z)) + Hydrogen Ion; enzyme: Ethanolaminephosphotransferase 1 (SELENOI)

Proteins
Phosphatidylethanolamine N-methyltransferase (PEMT, Q7YRH6); Phosphatidylserine decarboxylase proenzyme, mitochondrial (PISD, Q58DH2); Ethanolamine-phosphate cytidylyltransferase (PCYT2, Q5EA75); Choline kinase alpha (CHKA, F1MI39); Ethanolaminephosphotransferase 1 (SELENOI, Q17QM4)

Metabolites
Adenosine diphosphate; Adenosine triphosphate; CDP-Choline; CDP-Ethanolamine; Carbon dioxide; Choline; Cytidine monophosphate; Cytidine triphosphate; DG(20:4(5Z,8Z,11Z,14Z)/22:5(4Z,7Z,10Z,13Z,16Z)/0:0); Ethanolamine; Hydrogen Ion; O-Phosphoethanolamine; PC(20:4(5Z,8Z,11Z,14Z)/22:5(4Z,7Z,10Z,13Z,16Z)); PE(20:4(5Z,8Z,11Z,14Z)/22:5(4Z,7Z,10Z,13Z,16Z)); PE-NMe(20:4(5Z,8Z,11Z,14Z)/22:5(4Z,7Z,10Z,13Z,16Z)); PE-NMe2(20:4(5Z,8Z,11Z,14Z)/22:5(4Z,7Z,10Z,13Z,16Z)); PS(20:4(5Z,8Z,11Z,14Z)/22:5(4Z,7Z,10Z,13Z,16Z)); Phosphorylcholine; Pyrophosphate; S-Adenosylhomocysteine; S-Adenosylmethionine